Phenylalanine, tyrosine and tryptophan biosynthesis in Loigolactobacillus backii
Subsystem of Lactobacillus backii strain VTT E-123217 (Tjmoutinho/Lactobacillus), a genome-scale metabolic model of Loigolactobacillus backii. It holds 16 reactions and 15 genes.
The model file names no subsystems; reactions are grouped by the subsystem or pathway that their identifiers have in BiGG, VMH, KEGG or MetaCyc, so a group may be only a fragment of its pathway.

- ATP + Shikimate <-> ADP + H+ + 3-phosphoshikimate in the cytosol. ATP:shikimate 3-phosphotransferase (EC 2.7.1.71), encoded by 375175__SBML_DOTTSBML_DOT__peg_._229.
- NADP + Shikimate <-> NADPH + H+ + 3-Dehydroshikimate in the cytosol. Shikimate:NADP+ 3-oxidoreductase (EC 1.1.1.25, 1.1.1.282), encoded by 375175__SBML_DOTTSBML_DOT__peg_._1940 or 375175__SBML_DOTTSBML_DOT__peg_._499.
- 5-O--1-Carboxyvinyl-3-phosphoshikimate -> Phosphate + Chorismate in the cytosol. 5-O-(1-Carboxyvinyl)-3-phosphoshikimate phosphate-lyase (chorismate-forming) (EC 4.2.3.5), encoded by 375175__SBML_DOTTSBML_DOT__peg_._2302.
- L-Glutamine + Chorismate -> Pyruvate + L-Glutamate + H+ + Anthranilate in the cytosol. Chorismate pyruvate-lyase (amino-accepting) (EC 4.1.3.27), encoded by 375175__SBML_DOTTSBML_DOT__peg_._2549.
- Anthranilate + PRPP -> PPi + H+ + N-5-phosphoribosyl-anthranilate in the cytosol. N-(5-Phospho-D-ribosyl)anthranilate:pyrophosphate phosphoribosyl-transferase (EC 2.4.2.18), encoded by 375175__SBML_DOTTSBML_DOT__peg_._2547.
- N-5-phosphoribosyl-anthranilate <-> 1-(2-carboxyphenylamino)-1-deoxyribulose 5-phosphate in the cytosol. N-(5-Phospho-beta-D-ribosyl)anthranilate ketol-isomerase (EC 5.3.1.24), encoded by 375175__SBML_DOTTSBML_DOT__peg_._2545.
- H+ + 1-(2-carboxyphenylamino)-1-deoxyribulose 5-phosphate -> H2O + CO2 + Indoleglycerol phosphate in the cytosol. 1-(2-Carboxyphenylamino)-1-deoxy-D-ribulose-5-phosphate carboxy-lyase(cyclizing) (EC 4.1.1.48), encoded by 375175__SBML_DOTTSBML_DOT__peg_._2546.
- Indoleglycerol phosphate <-> Glyceraldehyde3-phosphate + indol in the cytosol. (1S,2R)-1-C-(indol-3-yl)glycerol 3-phosphate D-glyceraldehyde-3-phosphate-lyase (EC 4.1.2.8, 4.2.1.20), encoded by 375175__SBML_DOTTSBML_DOT__peg_._2543 and 375175__SBML_DOTTSBML_DOT__peg_._2544.
- L-Serine + indol -> H2O + L-Tryptophan in the cytosol. L-serine hydro-lyase (adding indole; L-tryptophan-forming) (EC 4.2.1.122, 4.2.1.20), encoded by 375175__SBML_DOTTSBML_DOT__peg_._2543 and 375175__SBML_DOTTSBML_DOT__peg_._2544.
- NH3 + Chorismate -> H2O + Pyruvate + H+ + Anthranilate in the cytosol. chorismate pyruvate-lyase (amino-accepting; anthranilate-forming) (EC 4.1.3.27), encoded by 375175__SBML_DOTTSBML_DOT__peg_._2549.
- Oxaloacetate + Pretyrosine <-> L-Aspartate + Prephenate in the cytosol. L-arogenate:2-oxoglutarate aminotransferase (EC 2.6.1.57, 2.6.1.78), encoded by 375175__SBML_DOTTSBML_DOT__peg_._2291.
- NAD + Prephenate -> NADH + CO2 + p-hydroxyphenylpyruvate in the cytosol. Prephenate:NAD+ oxidoreductase(decarboxylating) (EC 1.3.1.12), encoded by 375175__SBML_DOTTSBML_DOT__peg_._230.
- NADP + Prephenate -> NADPH + CO2 + p-hydroxyphenylpyruvate in the cytosol. Prephenate:NADP+ oxidoreductase(decarboxylating) (EC 1.3.1.13), encoded by 375175__SBML_DOTTSBML_DOT__peg_._230.
- H+ + Prephenate -> H2O + CO2 + Phenylpyruvate in the cytosol. prephenate hydro-lyase (decarboxylating; phenylpyruvate-forming) (EC 4.2.1.51, 4.2.1.91), encoded by 375175__SBML_DOTTSBML_DOT__peg_._1937.
- H2O + Phosphoenolpyruvate + D-Erythrose4-phosphate -> Phosphate + DAHP in the cytosol. Phosphoenolpyruvate:D-erythrose-4-phosphate C-(1-carboxyvinyl)transferase (phosphate hydrolysing, 2-carboxy-2-oxoethyl-forming) (EC 2.5.1.54, 4.1.2.15), encoded by 375175__SBML_DOTTSBML_DOT__peg_._1939.
- DAHP -> Phosphate + 5-Dehydroquinate in the cytosol. 2-Dehydro-3-deoxy-D-arabino-heptonate 7-phosphate phosphate-lyase (cyclyzing) (EC 4.2.3.4), encoded by 375175__SBML_DOTTSBML_DOT__peg_._1938.